BOFsensitivity_HTf1 (jdtibochab/sensitivityAnalysis): Glycerolipid metabolism (part 1 of 6)
Organism: an organism or community that the file does not name
359 reactions and 36 genes.

- Glycerol 3-phosphate + Palmitoyl-ACP (n-C16:0ACP) -> 1-hexadecanoyl-sn-glycerol 3-phosphate + acyl carrier protein in the chloroplast. glycerol-3-phosphate acyltransferase (C16:0) (EC 2.3.1.15), encoded by maker_Scaffold_1801-augustus-gene-0.22. KEGG R00851. Nichols presents the lipid profile of Chlorella vulgaris, and this reaction must be present to achieve the lipid profile. Homology model and subcellular prediction methods indicate that this reaction takes place in the chloroplast. Reactions also placed in cytoplasm based on homology model Gene match with C. variabilis. Reaction from C. reinhardtii.
- 1-hexadecanoyl-sn-glycerol 3-phosphate + cis-octadec-9-enoyl-[acyl-carrier protein] ((9Z)-n-C18:1) -> acyl carrier protein + 1-hexadecanoyl,2-(9Z)-octadecenoyl-sn-glycerol 3-phosphate in the chloroplast. 1-hexadecanoyl-sn-glycerol 3-phosphate O-acyltransferase ((9Z)-C18:1) (ACP substrate) (EC 2.3.1.51), encoded by maker_Scaffold_1801-augustus-gene-0.22 and maker_Scaffold_3256-snap-gene-0.9. KEGG R02241. No references. Subcellular prediction methods and homology model indicate that this reaction takes place in the cytoplasm and chloroplast. Gene match with C. variabilis. Reaction from C. reinhardtii.
- H2O + 1-hexadecanoyl,2-(9Z)-octadecenoyl-sn-glycerol 3-phosphate -> 1,2-Diacyl-sn-glycerol (1-hexadecanoyl,2-(9Z)-octadecenoyl, 16:0/18:1(9Z)) + Phosphate in the chloroplast. phosphatidate phosphatase (16:0/18:1(9Z)), chloroplast (EC 3.1.3.4), encoded by (maker_Scaffold_1521-augustus-gene-0.24) or (maker_Scaffold_1571-augustus-gene-0.57). KEGG R02239. No references. Homology model indicates that this reaction takes place in the cytoplasm and chloroplast. Gene match with C. variabilis. Reaction from C. reinhardtii.
- 1,2-Diacyl-sn-glycerol (1-hexadecanoyl,2-(9Z)-octadecenoyl, 16:0/18:1(9Z)) + ATP -> ADP + H+ + 1-hexadecanoyl,2-(9Z)-octadecenoyl-sn-glycerol 3-phosphate in the chloroplast. diacylglycerol kinase (16:0/18:1(9Z)), chloroplast (EC 2.7.1.107), encoded by (maker_Scaffold_1614-snap-gene-0.26) or (maker_Scaffold_1527-augustus-gene-0.24). KEGG R02240. No references. Homology model indicates that this reaction takes place in the cytoplasm and chloroplast. Gene match with C. variabilis. Reaction from C. reinhardtii.
- 1-hexadecanoyl-sn-glycerol 3-phosphate + Palmitoyl-ACP (n-C16:0ACP) -> acyl carrier protein + 1,2-dihexadecanoyl-sn-glycerol 3-phosphate in the chloroplast. 1-hexadecanoyl-sn-glycerol 3-phosphate O-acyltransferase (n-C16:0) (ACP substrate) (EC 2.3.1.51), encoded by maker_Scaffold_1801-augustus-gene-0.22 and maker_Scaffold_3256-snap-gene-0.9. KEGG R02241. No references. Subcellular prediction methods and homology model indicate that this reaction takes place in the cytoplasm and chloroplast. Gene match with C. variabilis. Reaction from C. reinhardtii.
- H2O + 1,2-dihexadecanoyl-sn-glycerol 3-phosphate -> 1,2-Diacyl-sn-glycerol (dihexadecanoyl, n-C16:0) + Phosphate in the chloroplast. Phosphatidate phosphatase (n-C16:0) (EC 3.1.3.4), encoded by (maker_Scaffold_1521-augustus-gene-0.24) or (maker_Scaffold_1571-augustus-gene-0.57). KEGG R02239. No references. Homology model indicates that this reaction takes place in the cytoplasm and chloroplast. Gene match with C. variabilis. Reaction from C. reinhardtii.
- 1,2-Diacyl-sn-glycerol (dihexadecanoyl, n-C16:0) + ATP -> ADP + H+ + 1,2-dihexadecanoyl-sn-glycerol 3-phosphate in the chloroplast. diacylglycerol kinase (n-C16:0) (EC 2.7.1.107), encoded by (maker_Scaffold_1614-snap-gene-0.26) or (maker_Scaffold_1527-augustus-gene-0.24). KEGG R02240. No references. Homology model indicates that this reaction takes place in the cytoplasm and chloroplast. Gene match with C. variabilis. Reaction from C. reinhardtii.
- 1,2-Diacyl-sn-glycerol (dihexadecanoyl, n-C16:0) + UDP-6-sulfoquinovose -> H+ + Sulfoquinovosyldiacylglycerol (dihexadecanoyl, n-C16:0) + UDP in the chloroplast. sulfolipid synthase (16:0/16:0) (EC 2.4.1.-), encoded by maker_Scaffold_474-snap-gene-0.114. KEGG R06867. Nichols presents the lipid profile of Chlorella vulgaris, and this reaction must be present to achieve the lipid profile. Homology model and subcellular prediction methods indicate that this reaction takes place in the chloroplast. Gene match with C. variabilis Reaction from C. reinhardtii.
- Glycerol 3-phosphate + Octadecanoyl-ACP (n-C18:0ACP) -> 1-octadecanoyl-sn-glycerol 3-phosphate + acyl carrier protein in the chloroplast. glycerol-3-phosphate acyltransferase (C18:0) (EC 2.3.1.15), encoded by maker_Scaffold_1801-augustus-gene-0.22. KEGG R00851. Nichols presents the lipid profile of Chlorella vulgaris, and this reaction must be present to achieve the lipid profile. Homology model and subcellular prediction methods indicate that this reaction takes place in the chloroplast. Reactions also placed in cytoplasm based on homology model Gene match with C. variabilis. Reaction from C. reinhardtii.
- 1-octadecanoyl-sn-glycerol 3-phosphate + cis-octadec-9-enoyl-[acyl-carrier protein] ((9Z)-n-C18:1) -> acyl carrier protein + 1-octadecanoyl,2-(9Z)-octadecenoyl-sn-glycerol 3-phosphate in the chloroplast. 1-octadecanoyl-sn-glycerol 3-phosphate O-acyltransferase ((9Z)-C18:1) (ACP substrate) (EC 2.3.1.51), encoded by maker_Scaffold_1801-augustus-gene-0.22 and maker_Scaffold_3256-snap-gene-0.9. KEGG R02241. No references. Subcellular prediction methods and homology model indicate that this reaction takes place in the cytoplasm and chloroplast. Gene match with C. variabilis. Reaction from C. reinhardtii.
- H2O + 1-octadecanoyl,2-(9Z)-octadecenoyl-sn-glycerol 3-phosphate -> 1,2-Diacyl-sn-glycerol (1-octadecanoyl,2-(9Z)-octadecenoyl, 18:0/18:1(9Z)) + Phosphate in the chloroplast. phosphatidate phosphatase (18:0/18:1(9Z)), chloroplast (EC 3.1.3.4), encoded by (maker_Scaffold_1521-augustus-gene-0.24) or (maker_Scaffold_1571-augustus-gene-0.57). KEGG R02239. No references. Homology model indicates that this reaction takes place in the cytoplasm and chloroplast. Gene match with C. variabilis. Reaction from C. reinhardtii.
- 1,2-Diacyl-sn-glycerol (1-octadecanoyl,2-(9Z)-octadecenoyl, 18:0/18:1(9Z)) + ATP -> ADP + H+ + 1-octadecanoyl,2-(9Z)-octadecenoyl-sn-glycerol 3-phosphate in the chloroplast. diacylglycerol kinase (18:0/18:1(9Z)), chloroplast (EC 2.7.1.107), encoded by (maker_Scaffold_1614-snap-gene-0.26) or (maker_Scaffold_1527-augustus-gene-0.24). KEGG R02240. No references. Homology model indicates that this reaction takes place in the cytoplasm and chloroplast. Gene match with C. variabilis. Reaction from C. reinhardtii.
- Glycerol 3-phosphate + cis-octadec-9-enoyl-[acyl-carrier protein] ((9Z)-n-C18:1) -> 1-octadec-9-enoyl-sn-glycerol 3-phosphate + acyl carrier protein in the chloroplast. glycerol-3-phosphate acyltransferase ((9Z)-C18:1) (EC 2.3.1.15), encoded by maker_Scaffold_1801-augustus-gene-0.22. KEGG R00851. Nichols presents the lipid profile of Chlorella vulgaris, and this reaction must be present to achieve the lipid profile. Homology model and subcellular prediction methods indicate that this reaction takes place in the chloroplast. Reactions also placed in cytoplasm based on homology model Gene match with C. variabilis. Reaction from C. reinhardtii.
- 1-octadec-9-enoyl-sn-glycerol 3-phosphate + Palmitoyl-ACP (n-C16:0ACP) -> acyl carrier protein + 1-(9Z)-octadecenoyl,2-hexadecanoyl-sn-glycerol 3-phosphate in the chloroplast. 1-octadec-9-enoyl-sn-glycerol 3-phosphateO-acyltransferase (n-C16:0) (ACP substrate) (EC 2.3.1.51), encoded by maker_Scaffold_1801-augustus-gene-0.22 and maker_Scaffold_3256-snap-gene-0.9. KEGG R02241. No references. Subcellular prediction methods and homology model indicate that this reaction takes place in the cytoplasm and chloroplast. Gene match with C. variabilis. Reaction from C. reinhardtii.
- H2O + 1-(9Z)-octadecenoyl,2-hexadecanoyl-sn-glycerol 3-phosphate -> 1,2-Diacyl-sn-glycerol (1-(9Z)-octadecenoyl,2-hexadecanoyl, 18:1(9Z)/16:0) + Phosphate in the chloroplast. phosphatidate phosphatase (18:1(9Z)/16:0) (EC 3.1.3.4), encoded by (maker_Scaffold_1521-augustus-gene-0.24) or (maker_Scaffold_1571-augustus-gene-0.57). KEGG R02239. No references. Homology model indicates that this reaction takes place in the cytoplasm and chloroplast. Gene match with C. variabilis. Reaction from C. reinhardtii.
- 1,2-Diacyl-sn-glycerol (1-(9Z)-octadecenoyl,2-hexadecanoyl, 18:1(9Z)/16:0) + ATP -> ADP + H+ + 1-(9Z)-octadecenoyl,2-hexadecanoyl-sn-glycerol 3-phosphate in the chloroplast. diacylglycerol kinase (18:1(9Z)/16:0) (EC 2.7.1.107), encoded by (maker_Scaffold_1614-snap-gene-0.26) or (maker_Scaffold_1527-augustus-gene-0.24). KEGG R02240. No references. Homology model indicates that this reaction takes place in the cytoplasm and chloroplast. Gene match with C. variabilis. Reaction from C. reinhardtii.
- 1,2-Diacyl-sn-glycerol (1-(9Z)-octadecenoyl,2-hexadecanoyl, 18:1(9Z)/16:0) + UDP-galactose -> H+ + Monogalactosyldiacylglycerol (1-(9Z)-octadecenoyl,2-hexadecanoyl, 18:1(9Z)/16:0) + UDP in the chloroplast. monogalactosyldiacylglycerol synthase (18:1(9Z)/16:0) (EC 2.4.1.46), encoded by GL433847.1.100. KEGG R02691. Nichols presents the lipid profile of Chlorella vulgaris, and this reaction must be present to achieve the lipid profile. Homology model indicates that this reaction takes place in the chloroplast. Reaction from C. reinhardtii.
- Monogalactosyldiacylglycerol (1-(9Z)-octadecenoyl,2-hexadecanoyl, 18:1(9Z)/16:0) + UDP-galactose -> Digalactosyldiacylglycerol (1-(9Z)-octadecenoyl,2-hexadecanoyl, 18:1(9Z)/16:0) + H+ + UDP in the chloroplast. digalactosyldiacylglycerol synthase (18:1(9Z)/16:0) (EC 2.4.1.241), encoded by augustus_masked_Scaffold_852-abinit-gene-0.3. KEGG R04469. No references. Homology model indicates that this reaction takes place in the chloroplast. Gene match with C. variabilis. Reaction from C. reinhardtii.
- Digalactosyldiacylglycerol (1-(9Z)-octadecenoyl,2-hexadecanoyl, 18:1(9Z)/16:0) + 2 Reduced ferredoxin + 2 H+ + O2 -> Digalactosyldiacylglycerol (1-(9Z)-octadecenoyl,2-(7Z)-hexadecenoyl, 18:1(9Z)/16:1(7Z)) + 2 Oxidized ferredoxin + 2 H2O in the chloroplast. digalatcosyldiacylglycerol palmitate delta7-desaturase (18:1(9Z)/16:1(7Z)), encoded by (maker_Scaffold_875-augustus-gene-0.215 and maker_Scaffold_1065-augustus-gene-0.34) or (maker_Scaffold_875-augustus-gene-0.215 and augustus_masked_Scaffold_10-abinit-gene-0.1) or (maker_Scaffold_875-augustus-gene-0.215 and augustus_masked_Scaffold_116-abinit-gene-0.3) or (maker_Scaffold_875-augustus-gene-0.215 and augustus_masked_Scaffold_724-abinit-gene-0.14). Nichols presents the lipid profile of Chlorella vulgaris, and this reaction must be present to achieve the lipid profile. Homology model, and subcellular prediction methods indicate that this reaction takes place in the chloroplast. Gene match with C. variabilis. Reaction from C. reinhardtii.
- Digalactosyldiacylglycerol (1-(9Z)-octadecenoyl,2-(7Z)-hexadecenoyl, 18:1(9Z)/16:1(7Z)) + H2O -> D-Galactose + Monogalactosyldiacylglycerol (1-(9Z)-octadecenoyl,2-(7Z)-hexadecenoyl, 18:1(9Z)/16:1(7Z)) in the chloroplast. digalactosyl-diacylglycerol galactohydrolase (18:1(9Z)/16:1(7Z)) (EC 3.2.1.22), encoded by (augustus_masked_Scaffold_151-abinit-gene-0.1) or (maker_Scaffold_78-snap-gene-0.313). KEGG R04470. Nichols presents the lipid profile of Chlorella vulgaris, and this reaction must be present to achieve the lipid profile. Homology model, and subcellular prediction methods indicate that this reaction takes place in the chloroplast. Gene match with C. variabilis. Reaction from C. reinhardtii.
- 2 Reduced ferredoxin + 2 H+ + Monogalactosyldiacylglycerol (1-(9Z)-octadecenoyl,2-(7Z)-hexadecenoyl, 18:1(9Z)/16:1(7Z)) + O2 -> 2 Oxidized ferredoxin + 2 H2O + Monogalactosyldiacylglycerol (1-(9Z)-octadecenoyl,2-(7Z,10Z)-hexadecadienoyl, 18:1(9Z)/16:2(7Z,10Z)) in the chloroplast. omega-6 desaturase (18:1(9Z)/16:2(7Z,10Z)) (MGDG), encoded by maker_Scaffold_1346-augustus-gene-0.80. Nichols presents the lipid profile of Chlorella vulgaris, and this reaction must be present to achieve the lipid profile. Gene association may not be correct (It is the same as Omega-3 desaturase). Subcellular prediction methods indicate that this reaction takes place in the chloroplast. Gene match with C. variabilis. Reaction from C. reinhardtii.
- 2 Reduced ferredoxin + 2 H+ + Monogalactosyldiacylglycerol (1-(9Z)-octadecenoyl,2-(7Z,10Z)-hexadecadienoyl, 18:1(9Z)/16:2(7Z,10Z)) + O2 -> 2 Oxidized ferredoxin + 2 H2O + Monogalactosyldiacylglycerol (1-(9Z)-octadecenoyl,2-(7Z,10Z,13Z)-hexadecatrienoyl, 18:1(9Z)/16:3(7Z,10Z,13Z)) in the chloroplast. omega-3 desaturase (18:1(9Z)/16:3(7Z,10Z,13Z)) (MGDG), encoded by maker_Scaffold_1346-augustus-gene-0.80. Nichols presents the lipid profile of Chlorella vulgaris, and this reaction must be present to achieve the lipid profile. Homology model and subcellular prediction methods indicate that this reaction takes place in the chloroplast. Gene match with C. variabilis. Reaction from C. reinhardtii.
- 2 Reduced ferredoxin + 2 H+ + Monogalactosyldiacylglycerol (1-(9Z)-octadecenoyl,2-(7Z,10Z,13Z)-hexadecatrienoyl, 18:1(9Z)/16:3(7Z,10Z,13Z)) + O2 -> 2 Oxidized ferredoxin + 2 H2O + Monogalactosyldiacylglycerol (1-(9Z)-octadecenoyl,2-(4Z,7Z,10Z,13Z)-hexadecatetraenoyl, 18:1(9Z)/16:4(4Z,7Z,10Z,13Z)) in the chloroplast. monogalatcosyldiacylglycerol 16-carbon delta4-desaturase (18:1(9Z)/16:4(4Z,7Z,10Z,13Z)), encoded by (maker_Scaffold_1065-augustus-gene-0.34) or (augustus_masked_Scaffold_724-abinit-gene-0.14) or (augustus_masked_Scaffold_10-abinit-gene-0.1) or (augustus_masked_Scaffold_116-abinit-gene-0.3). No gene matches. Nichols presents the lipid profile of Chlorella vulgaris, and this reaction must be present to achieve the lipid profile. Literature and homology model indicate that this reaction takes place in the chloroplast. Gene match with C. variabilis. Reaction from C. reinhardtii.
- 2 Reduced ferredoxin + 2 H+ + Monogalactosyldiacylglycerol (1-(9Z)-octadecenoyl,2-(4Z,7Z,10Z,13Z)-hexadecatetraenoyl, 18:1(9Z)/16:4(4Z,7Z,10Z,13Z)) + O2 -> 2 Oxidized ferredoxin + 2 H2O + Monogalactosyldiacylglycerol (1-(9Z,12Z)-octadecadienoyl,2-(4Z,7Z,10Z,13Z)-hexadecatetraenoyl, 18:2(9Z,12Z)/16:4(4Z,7Z,10Z,13Z)) in the chloroplast. omega-6 desaturase (18:2(9Z,12Z)/16:4(4Z,7Z,10Z,13Z)), encoded by maker_Scaffold_1346-augustus-gene-0.80. Nichols presents the lipid profile of Chlorella vulgaris, and this reaction must be present to achieve the lipid profile. Gene association may not be correct (It is the same as Omega-3 desaturase). Subcellular prediction methods indicate that this reaction takes place in the chloroplast. Gene match with C. variabilis. Reaction from C. reinhardtii.
- 2 Reduced ferredoxin + 2 H+ + Monogalactosyldiacylglycerol (1-(9Z,12Z)-octadecadienoyl,2-(4Z,7Z,10Z,13Z)-hexadecatetraenoyl, 18:2(9Z,12Z)/16:4(4Z,7Z,10Z,13Z)) + O2 -> 2 Oxidized ferredoxin + 2 H2O + Monogalactosyldiacylglycerol (1-(9Z,12Z,15Z)-octadecatrienoyl,2-(4Z,7Z,10Z,13Z)-hexadecatetraenoyl, 18:3(9Z,12Z,15Z)/16:4(4Z,7Z,10Z,13Z)) in the chloroplast. omega-3 desaturase (18:3(9Z,12Z,15Z)/16:4(4Z,7Z,10Z,13Z)) (MGDG), encoded by maker_Scaffold_1346-augustus-gene-0.80. Nichols presents the lipid profile of Chlorella vulgaris, and this reaction must be present to achieve the lipid profile. Homology model and subcellular prediction methods indicate that this reaction takes place in the chloroplast. Gene match with C. variabilis. Reaction from C. reinhardtii.
- 2 Reduced ferredoxin + 2 H+ + Monogalactosyldiacylglycerol (1-(9Z)-octadecenoyl,2-(7Z,10Z,13Z)-hexadecatrienoyl, 18:1(9Z)/16:3(7Z,10Z,13Z)) + O2 -> 2 Oxidized ferredoxin + 2 H2O + Monogalactosyldiacylglycerol (1-(9Z,12Z)-octadecadienoyl,2-(7Z,10Z,13Z)-hexadecatrienoyl, 18:2(9Z,12Z)/16:3(7Z,10Z,13Z)) in the chloroplast. omega-6 desaturase (18:2(9Z,12Z)/16:3(7Z,10Z,13Z)) (MGDG), encoded by maker_Scaffold_1346-augustus-gene-0.80. Nichols presents the lipid profile of Chlorella vulgaris, and this reaction must be present to achieve the lipid profile. Gene association may not be correct (It is the same as Omega-3 desaturase). Subcellular prediction methods indicate that this reaction takes place in the chloroplast. Gene match with C. variabilis. Reaction from C. reinhardtii.
- 2 Reduced ferredoxin + 2 H+ + Monogalactosyldiacylglycerol (1-(9Z,12Z)-octadecadienoyl,2-(7Z,10Z,13Z)-hexadecatrienoyl, 18:2(9Z,12Z)/16:3(7Z,10Z,13Z)) + O2 -> 2 Oxidized ferredoxin + 2 H2O + Monogalactosyldiacylglycerol (1-(9Z,12Z)-octadecadienoyl,2-(4Z,7Z,10Z,13Z)-hexadecatetraenoyl, 18:2(9Z,12Z)/16:4(4Z,7Z,10Z,13Z)) in the chloroplast. monogalatcosyldiacylglycerol 16-carbon delta4-desaturase (18:2(9Z,12Z)/16:4(4Z,7Z,10Z,13Z)), encoded by (maker_Scaffold_1065-augustus-gene-0.34) or (augustus_masked_Scaffold_724-abinit-gene-0.14) or (augustus_masked_Scaffold_10-abinit-gene-0.1) or (augustus_masked_Scaffold_116-abinit-gene-0.3). No gene matches. Nichols presents the lipid profile of Chlorella vulgaris, and this reaction must be present to achieve the lipid profile. Literature and homology model indicate that this reaction takes place in the chloroplast. Gene match with C. variabilis. Reaction from C. reinhardtii.
- 2 Reduced ferredoxin + 2 H+ + Monogalactosyldiacylglycerol (1-(9Z,12Z)-octadecadienoyl,2-(7Z,10Z,13Z)-hexadecatrienoyl, 18:2(9Z,12Z)/16:3(7Z,10Z,13Z)) + O2 -> 2 Oxidized ferredoxin + 2 H2O + Monogalactosyldiacylglycerol (1-(9Z,12Z,15Z)-octadecatrienoyl,2-(7Z,10Z,13Z)-hexadecatrienoyl, 18:3(9Z,12Z,15Z)/16:3(7Z,10Z,13Z)) in the chloroplast. omega-3 desaturase (18:3(9Z,12Z,15Z)/16:3(7Z,10Z,13Z)) (MGDG), encoded by maker_Scaffold_1346-augustus-gene-0.80. Nichols presents the lipid profile of Chlorella vulgaris, and this reaction must be present to achieve the lipid profile. Homology model and subcellular prediction methods indicate that this reaction takes place in the chloroplast. Gene match with C. variabilis. Reaction from C. reinhardtii.
- 2 Reduced ferredoxin + 2 H+ + Monogalactosyldiacylglycerol (1-(9Z,12Z,15Z)-octadecatrienoyl,2-(7Z,10Z,13Z)-hexadecatrienoyl, 18:3(9Z,12Z,15Z)/16:3(7Z,10Z,13Z)) + O2 -> 2 Oxidized ferredoxin + 2 H2O + Monogalactosyldiacylglycerol (1-(9Z,12Z,15Z)-octadecatrienoyl,2-(4Z,7Z,10Z,13Z)-hexadecatetraenoyl, 18:3(9Z,12Z,15Z)/16:4(4Z,7Z,10Z,13Z)) in the chloroplast. omega-3 desaturase (18:3(9Z,12Z,15Z)/16:4(4Z,7Z,10Z,13Z)) (MGDG), encoded by maker_Scaffold_1346-augustus-gene-0.80. Nichols presents the lipid profile of Chlorella vulgaris, and this reaction must be present to achieve the lipid profile. Homology model and subcellular prediction methods indicate that this reaction takes place in the chloroplast. Gene match with C. variabilis. Reaction from C. reinhardtii.
- 2 Reduced ferredoxin + 2 H+ + Monogalactosyldiacylglycerol (1-(9Z)-octadecenoyl,2-(7Z,10Z)-hexadecadienoyl, 18:1(9Z)/16:2(7Z,10Z)) + O2 -> 2 Oxidized ferredoxin + 2 H2O + Monogalactosyldiacylglycerol (1-(9Z,12Z)-octadecadienoyl,2-(7Z,10Z)-hexadecadienoyl, 18:2(9Z,12Z)/16:2(7Z,10Z)) in the chloroplast. omega-6 desaturase (18:2(9Z,12Z)/16:2(7Z,10Z)) (MGDG), encoded by maker_Scaffold_1346-augustus-gene-0.80. Nichols presents the lipid profile of Chlorella vulgaris, and this reaction must be present to achieve the lipid profile. Gene association may not be correct (It is the same as Omega-3 desaturase). Subcellular prediction methods indicate that this reaction takes place in the chloroplast. Gene match with C. variabilis. Reaction from C. reinhardtii.
- 2 Reduced ferredoxin + 2 H+ + Monogalactosyldiacylglycerol (1-(9Z,12Z)-octadecadienoyl,2-(7Z,10Z)-hexadecadienoyl, 18:2(9Z,12Z)/16:2(7Z,10Z)) + O2 -> 2 Oxidized ferredoxin + 2 H2O + Monogalactosyldiacylglycerol (1-(9Z,12Z)-octadecadienoyl,2-(4Z,7Z,10Z)-hexadecatrienoyl, 18:2(9Z,12Z)/16:3(4Z,7Z,10Z)) in the chloroplast. monogalatcosyldiacylglycerol 16-carbon delta4-desaturase (18:2(9Z,12Z)/16:3(4Z,7Z,10Z)), encoded by (maker_Scaffold_1065-augustus-gene-0.34) or (augustus_masked_Scaffold_724-abinit-gene-0.14) or (augustus_masked_Scaffold_10-abinit-gene-0.1) or (augustus_masked_Scaffold_116-abinit-gene-0.3). No gene matches. Nichols presents the lipid profile of Chlorella vulgaris, and this reaction must be present to achieve the lipid profile. Literature and homology model indicate that this reaction takes place in the chloroplast. Gene match with C. variabilis. Reaction from C. reinhardtii.
- 2 Reduced ferredoxin + 2 H+ + Monogalactosyldiacylglycerol (1-(9Z,12Z)-octadecadienoyl,2-(4Z,7Z,10Z)-hexadecatrienoyl, 18:2(9Z,12Z)/16:3(4Z,7Z,10Z)) + O2 -> 2 Oxidized ferredoxin + 2 H2O + Monogalactosyldiacylglycerol (1-(9Z,12Z)-octadecadienoyl,2-(4Z,7Z,10Z,13Z)-hexadecatetraenoyl, 18:2(9Z,12Z)/16:4(4Z,7Z,10Z,13Z)) in the chloroplast. omega-3 desaturase (18:2(9Z,12Z)/16:4(4Z,7Z,10Z,13Z)), encoded by maker_Scaffold_1346-augustus-gene-0.80. Nichols presents the lipid profile of Chlorella vulgaris, and this reaction must be present to achieve the lipid profile. Homology model and subcellular prediction methods indicate that this reaction takes place in the chloroplast. Gene match with C. variabilis. Reaction from C. reinhardtii.
- 2 Reduced ferredoxin + 2 H+ + Monogalactosyldiacylglycerol (1-(9Z,12Z)-octadecadienoyl,2-(4Z,7Z,10Z)-hexadecatrienoyl, 18:2(9Z,12Z)/16:3(4Z,7Z,10Z)) + O2 -> 2 Oxidized ferredoxin + 2 H2O + Monogalactosyldiacylglycerol (1-(9Z,12Z,15Z)-octadecatrienoyl,2-(4Z,7Z,10Z)-hexadecatrienoyl, 18:3(9Z,12Z,15Z)/16:3(4Z,7Z,10Z)) in the chloroplast. omega-3 desaturase (18:3(9Z,12Z,15Z)/16:3(4Z,7Z,10Z)) (MGDG), encoded by maker_Scaffold_1346-augustus-gene-0.80. Nichols presents the lipid profile of Chlorella vulgaris, and this reaction must be present to achieve the lipid profile. Homology model and subcellular prediction methods indicate that this reaction takes place in the chloroplast. Gene match with C. variabilis. Reaction from C. reinhardtii.
- 2 Reduced ferredoxin + 2 H+ + Monogalactosyldiacylglycerol (1-(9Z,12Z,15Z)-octadecatrienoyl,2-(4Z,7Z,10Z)-hexadecatrienoyl, 18:3(9Z,12Z,15Z)/16:3(4Z,7Z,10Z)) + O2 -> 2 Oxidized ferredoxin + 2 H2O + Monogalactosyldiacylglycerol (1-(9Z,12Z,15Z)-octadecatrienoyl,2-(4Z,7Z,10Z,13Z)-hexadecatetraenoyl, 18:3(9Z,12Z,15Z)/16:4(4Z,7Z,10Z,13Z)) in the chloroplast. monogalatcosyldiacylglycerol 16-carbon delta4-desaturase (18:3(9Z,12Z,15Z)/16:4(4Z,7Z,10Z,13Z)), encoded by (maker_Scaffold_1065-augustus-gene-0.34) or (augustus_masked_Scaffold_724-abinit-gene-0.14) or (augustus_masked_Scaffold_10-abinit-gene-0.1) or (augustus_masked_Scaffold_116-abinit-gene-0.3). No gene matches. Nichols presents the lipid profile of Chlorella vulgaris, and this reaction must be present to achieve the lipid profile. Literature and homology model indicate that this reaction takes place in the chloroplast. Gene match with C. variabilis. Reaction from C. reinhardtii.
- 2 Reduced ferredoxin + 2 H+ + Monogalactosyldiacylglycerol (1-(9Z,12Z)-octadecadienoyl,2-(7Z,10Z)-hexadecadienoyl, 18:2(9Z,12Z)/16:2(7Z,10Z)) + O2 -> 2 Oxidized ferredoxin + 2 H2O + Monogalactosyldiacylglycerol (1-(9Z,12Z)-octadecadienoyl,2-(7Z,10Z,13Z)-hexadecatrienoyl, 18:2(9Z,12Z)/16:3(7Z,10Z,13Z)) in the chloroplast. omega-3 desaturase (18:2(9Z,12Z)/16:3(7Z,10Z,13Z)) (MGDG), encoded by maker_Scaffold_1346-augustus-gene-0.80. Nichols presents the lipid profile of Chlorella vulgaris, and this reaction must be present to achieve the lipid profile. Homology model and subcellular prediction methods indicate that this reaction takes place in the chloroplast. Gene match with C. variabilis. Reaction from C. reinhardtii.
- 2 Reduced ferredoxin + 2 H+ + Monogalactosyldiacylglycerol (1-(9Z,12Z)-octadecadienoyl,2-(7Z,10Z)-hexadecadienoyl, 18:2(9Z,12Z)/16:2(7Z,10Z)) + O2 -> 2 Oxidized ferredoxin + 2 H2O + Monogalactosyldiacylglycerol (1-(9Z,12Z,15Z)-octadecatrienoyl,2-(7Z,10Z)-hexadecadienoyl, 18:3(9Z,12Z,15Z)/16:2(7Z,10Z)) in the chloroplast. omega-3 desaturase (18:3(9Z,12Z,15Z)/16:2(7Z,10Z)) (MGDG), encoded by maker_Scaffold_1346-augustus-gene-0.80. Nichols presents the lipid profile of Chlorella vulgaris, and this reaction must be present to achieve the lipid profile. Homology model and subcellular prediction methods indicate that this reaction takes place in the chloroplast. Gene match with C. variabilis. Reaction from C. reinhardtii.
- 2 Reduced ferredoxin + 2 H+ + Monogalactosyldiacylglycerol (1-(9Z,12Z,15Z)-octadecatrienoyl,2-(7Z,10Z)-hexadecadienoyl, 18:3(9Z,12Z,15Z)/16:2(7Z,10Z)) + O2 -> 2 Oxidized ferredoxin + 2 H2O + Monogalactosyldiacylglycerol (1-(9Z,12Z,15Z)-octadecatrienoyl,2-(4Z,7Z,10Z)-hexadecatrienoyl, 18:3(9Z,12Z,15Z)/16:3(4Z,7Z,10Z)) in the chloroplast. monogalatcosyldiacylglycerol 16-carbon delta4-desaturase (18:3(9Z,12Z,15Z)/16:3(4Z,7Z,10Z)), encoded by (maker_Scaffold_1065-augustus-gene-0.34) or (augustus_masked_Scaffold_724-abinit-gene-0.14) or (augustus_masked_Scaffold_10-abinit-gene-0.1) or (augustus_masked_Scaffold_116-abinit-gene-0.3). No gene matches. Nichols presents the lipid profile of Chlorella vulgaris, and this reaction must be present to achieve the lipid profile. Literature and homology model indicate that this reaction takes place in the chloroplast. Gene match with C. variabilis. Reaction from C. reinhardtii.
- 2 Reduced ferredoxin + 2 H+ + Monogalactosyldiacylglycerol (1-(9Z,12Z,15Z)-octadecatrienoyl,2-(7Z,10Z)-hexadecadienoyl, 18:3(9Z,12Z,15Z)/16:2(7Z,10Z)) + O2 -> 2 Oxidized ferredoxin + 2 H2O + Monogalactosyldiacylglycerol (1-(9Z,12Z,15Z)-octadecatrienoyl,2-(7Z,10Z,13Z)-hexadecatrienoyl, 18:3(9Z,12Z,15Z)/16:3(7Z,10Z,13Z)) in the chloroplast. omega-3 desaturase (18:3(9Z,12Z,15Z)/16:3(7Z,10Z,13Z)) (MGDG), encoded by maker_Scaffold_1346-augustus-gene-0.80. Nichols presents the lipid profile of Chlorella vulgaris, and this reaction must be present to achieve the lipid profile. Homology model and subcellular prediction methods indicate that this reaction takes place in the chloroplast. Gene match with C. variabilis. Reaction from C. reinhardtii.
- 2 Reduced ferredoxin + 2 H+ + Monogalactosyldiacylglycerol (1-(9Z)-octadecenoyl,2-(7Z)-hexadecenoyl, 18:1(9Z)/16:1(7Z)) + O2 -> 2 Oxidized ferredoxin + 2 H2O + Monogalactosyldiacylglycerol (1-(9Z,12Z)-octadecadienoyl,2-(7Z)-hexadecenoyl, 18:2(9Z,12Z)/16:1(7Z)) in the chloroplast. omega-6 desaturase (18:2(9Z,12Z)/16:1(7Z)) (MGDG), encoded by maker_Scaffold_1346-augustus-gene-0.80. Nichols presents the lipid profile of Chlorella vulgaris, and this reaction must be present to achieve the lipid profile. Gene association may not be correct (It is the same as Omega-3 desaturase). Subcellular prediction methods indicate that this reaction takes place in the chloroplast. Gene match with C. variabilis. Reaction from C. reinhardtii.
- 2 Reduced ferredoxin + 2 H+ + Monogalactosyldiacylglycerol (1-(9Z,12Z)-octadecadienoyl,2-(7Z)-hexadecenoyl, 18:2(9Z,12Z)/16:1(7Z)) + O2 -> 2 Oxidized ferredoxin + 2 H2O + Monogalactosyldiacylglycerol (1-(9Z,12Z)-octadecadienoyl,2-(7Z,10Z)-hexadecadienoyl, 18:2(9Z,12Z)/16:2(7Z,10Z)) in the chloroplast. omega-6 desaturase (18:2(9Z,12Z)/16:2(7Z,10Z)) (MGDG), encoded by maker_Scaffold_1346-augustus-gene-0.80. Nichols presents the lipid profile of Chlorella vulgaris, and this reaction must be present to achieve the lipid profile. Gene association may not be correct (It is the same as Omega-3 desaturase). Subcellular prediction methods indicate that this reaction takes place in the chloroplast. Gene match with C. variabilis. Reaction from C. reinhardtii.
- Digalactosyldiacylglycerol (1-(9Z)-octadecenoyl,2-(7Z)-hexadecenoyl, 18:1(9Z)/16:1(7Z)) + 2 Reduced ferredoxin + 2 H+ + O2 -> Digalactosyldiacylglycerol (1-(9Z)-octadecenoyl,2-(7Z,10Z)-hexadecadienoyl, 18:1(9Z)/16:2(7Z,10Z)) + 2 Oxidized ferredoxin + 2 H2O in the chloroplast. omega-6 desaturase (18:1(9Z)/16:2(7Z,10Z)) (DGDG), encoded by maker_Scaffold_1346-augustus-gene-0.80. Nichols presents the lipid profile of Chlorella vulgaris, and this reaction must be present to achieve the lipid profile. Gene association may not be correct (It is the same as Omega-3 desaturase). Subcellular prediction methods indicate that this reaction takes place in the chloroplast. Gene match with C. variabilis. Reaction from C. reinhardtii.
- Digalactosyldiacylglycerol (1-(9Z)-octadecenoyl,2-(7Z,10Z)-hexadecadienoyl, 18:1(9Z)/16:2(7Z,10Z)) + 2 Reduced ferredoxin + 2 H+ + O2 -> Digalactosyldiacylglycerol (1-(9Z)-octadecenoyl,2-(4Z,7Z,10Z)-hexadecatrienoyl, 18:1(9Z)/16:3(4Z,7Z,10Z)) + 2 Oxidized ferredoxin + 2 H2O in the chloroplast. digalatcosyldiacylglycerol 16-carbon delta4-desaturase (18:1(9Z)/16:3(4Z,7Z,10Z)), encoded by (maker_Scaffold_1065-augustus-gene-0.34) or (augustus_masked_Scaffold_724-abinit-gene-0.14) or (augustus_masked_Scaffold_10-abinit-gene-0.1). No gene matches. Nichols presents the lipid profile of Chlorella vulgaris, and this reaction must be present to achieve the lipid profile. Literature and homology model indicate that this reaction takes place in the chloroplast. Gene match with C. variabilis. Reaction from C. reinhardtii.
- Digalactosyldiacylglycerol (1-(9Z)-octadecenoyl,2-(4Z,7Z,10Z)-hexadecatrienoyl, 18:1(9Z)/16:3(4Z,7Z,10Z)) + 2 Reduced ferredoxin + 2 H+ + O2 -> Digalactosyldiacylglycerol (1-(9Z,12Z)-octadecadienoyl,2-(4Z,7Z,10Z)-hexadecatrienoyl, 18:2(9Z,12Z)/16:3(4Z,7Z,10Z)) + 2 Oxidized ferredoxin + 2 H2O in the chloroplast. omega-6 desaturase (18:2(9Z,12Z)/16:3(4Z,7Z,10Z)), encoded by maker_Scaffold_1346-augustus-gene-0.80. Nichols presents the lipid profile of Chlorella vulgaris, and this reaction must be present to achieve the lipid profile. Gene association may not be correct (It is the same as Omega-3 desaturase). Subcellular prediction methods indicate that this reaction takes place in the chloroplast. Gene match with C. variabilis. Reaction from C. reinhardtii.
- Digalactosyldiacylglycerol (1-(9Z,12Z)-octadecadienoyl,2-(4Z,7Z,10Z)-hexadecatrienoyl, 18:2(9Z,12Z)/16:3(4Z,7Z,10Z)) + H2O -> D-Galactose + Monogalactosyldiacylglycerol (1-(9Z,12Z)-octadecadienoyl,2-(4Z,7Z,10Z)-hexadecatrienoyl, 18:2(9Z,12Z)/16:3(4Z,7Z,10Z)) in the chloroplast. digalactosyl-diacylglycerol galactohydrolase (18:2(9Z,12Z)/16:3(4Z,7Z,10Z)) (EC 3.2.1.22), encoded by (augustus_masked_Scaffold_151-abinit-gene-0.1) or (maker_Scaffold_78-snap-gene-0.313). KEGG R04470. Nichols presents the lipid profile of Chlorella vulgaris, and this reaction must be present to achieve the lipid profile. Homology model, and subcellular prediction methods indicate that this reaction takes place in the chloroplast. Gene match with C. variabilis. Reaction from C. reinhardtii.
- Digalactosyldiacylglycerol (1-(9Z,12Z)-octadecadienoyl,2-(4Z,7Z,10Z)-hexadecatrienoyl, 18:2(9Z,12Z)/16:3(4Z,7Z,10Z)) + 2 Reduced ferredoxin + 2 H+ + O2 -> Digalactosyldiacylglycerol (1-(9Z,12Z,15Z)-octadecatrienoyl,2-(4Z,7Z,10Z)-hexadecatrienoyl, 18:3(9Z,12Z,15Z)/16:3(4Z,7Z,10Z)) + 2 Oxidized ferredoxin + 2 H2O in the chloroplast. omega-3 desaturase (18:3(9Z,12Z,15Z)/16:3(4Z,7Z,10Z)) (DGDG), encoded by maker_Scaffold_1346-augustus-gene-0.80. Nichols presents the lipid profile of Chlorella vulgaris, and this reaction must be present to achieve the lipid profile. Homology model and subcellular prediction methods indicate that this reaction takes place in the chloroplast. Gene match with C. variabilis. Reaction from C. reinhardtii.
- Digalactosyldiacylglycerol (1-(9Z,12Z,15Z)-octadecatrienoyl,2-(4Z,7Z,10Z)-hexadecatrienoyl, 18:3(9Z,12Z,15Z)/16:3(4Z,7Z,10Z)) + 2 Reduced ferredoxin + 2 H+ + O2 -> Digalactosyldiacylglycerol (1-(9Z,12Z,15Z)-octadecatrienoyl,2-(4Z,7Z,10Z,13Z)-hexadecatetraenoyl, 18:3(9Z,12Z,15Z)/16:4(4Z,7Z,10Z,13Z)) + 2 Oxidized ferredoxin + 2 H2O in the chloroplast. digalatcosyldiacylglycerol 16-carbon delta4-desaturase (18:3(9Z,12Z,15Z)/16:4(4Z,7Z,10Z,13Z)), encoded by (maker_Scaffold_1065-augustus-gene-0.34) or (augustus_masked_Scaffold_724-abinit-gene-0.14) or (augustus_masked_Scaffold_10-abinit-gene-0.1). No gene matches. Nichols presents the lipid profile of Chlorella vulgaris, and this reaction must be present to achieve the lipid profile. Literature and homology model indicate that this reaction takes place in the chloroplast. Gene match with C. variabilis. Reaction from C. reinhardtii.
- Digalactosyldiacylglycerol (1-(9Z,12Z,15Z)-octadecatrienoyl,2-(4Z,7Z,10Z,13Z)-hexadecatetraenoyl, 18:3(9Z,12Z,15Z)/16:4(4Z,7Z,10Z,13Z)) + H2O -> D-Galactose + Monogalactosyldiacylglycerol (1-(9Z,12Z,15Z)-octadecatrienoyl,2-(4Z,7Z,10Z,13Z)-hexadecatetraenoyl, 18:3(9Z,12Z,15Z)/16:4(4Z,7Z,10Z,13Z)) in the chloroplast. digalactosyl-diacylglycerol galactohydrolase (18:3(9Z,12Z,15Z)/16:4(4Z,7Z,10Z,13Z)) (EC 3.2.1.22), encoded by (augustus_masked_Scaffold_151-abinit-gene-0.1) or (maker_Scaffold_78-snap-gene-0.313). KEGG R04470. Nichols presents the lipid profile of Chlorella vulgaris, and this reaction must be present to achieve the lipid profile. Homology model, and subcellular prediction methods indicate that this reaction takes place in the chloroplast. Gene match with C. variabilis. Reaction from C. reinhardtii.
- Digalactosyldiacylglycerol (1-(9Z,12Z,15Z)-octadecatrienoyl,2-(4Z,7Z,10Z)-hexadecatrienoyl, 18:3(9Z,12Z,15Z)/16:3(4Z,7Z,10Z)) + H2O -> D-Galactose + Monogalactosyldiacylglycerol (1-(9Z,12Z,15Z)-octadecatrienoyl,2-(4Z,7Z,10Z)-hexadecatrienoyl, 18:3(9Z,12Z,15Z)/16:3(4Z,7Z,10Z)) in the chloroplast. digalactosyl-diacylglycerol galactohydrolase (18:3(9Z,12Z,15Z)/16:3(4Z,7Z,10Z)) (EC 3.2.1.22), encoded by (augustus_masked_Scaffold_151-abinit-gene-0.1) or (maker_Scaffold_78-snap-gene-0.313). KEGG R04470. Nichols presents the lipid profile of Chlorella vulgaris, and this reaction must be present to achieve the lipid profile. Homology model, and subcellular prediction methods indicate that this reaction takes place in the chloroplast. Gene match with C. variabilis. Reaction from C. reinhardtii.
- Digalactosyldiacylglycerol (1-(9Z)-octadecenoyl,2-(7Z,10Z)-hexadecadienoyl, 18:1(9Z)/16:2(7Z,10Z)) + H2O -> D-Galactose + Monogalactosyldiacylglycerol (1-(9Z)-octadecenoyl,2-(7Z,10Z)-hexadecadienoyl, 18:1(9Z)/16:2(7Z,10Z)) in the chloroplast. digalactosyl-diacylglycerol galactohydrolase (18:1(9Z)/16:2(7Z,10Z)) (EC 3.2.1.22), encoded by (augustus_masked_Scaffold_151-abinit-gene-0.1) or (maker_Scaffold_78-snap-gene-0.313). KEGG R04470. Nichols presents the lipid profile of Chlorella vulgaris, and this reaction must be present to achieve the lipid profile. Homology model, and subcellular prediction methods indicate that this reaction takes place in the chloroplast. Gene match with C. variabilis. Reaction from C. reinhardtii.